Cardiolipin Biosynthesis CL(18:0/18:0/18:2(9Z,12Z)/20:3(8Z,11Z,14Z)) (SMP0084414, PW085432)

Organism: Caenorhabditis elegans
Category: Metabolite Pathway / Metabolic

Description:
Cardiolipin (CL) is an important component of the inner mitochondrial membrane where it constitutes about 20% of the total lipid composition. It is essential for the optimal function of numerous enzymes that are involved in mitochondrial energy metabolism (Wikipedia). Cardiolipin biosynthesis occurs mainly in the mitochondria, but there also exists an alternative synthesis route for CDP-diacylglycerol that takes place in the endoplasmic reticulum. This second route may supplement this pathway. All membrane-localized enzymes are coloured dark green in the image. First, dihydroxyacetone phosphate (or glycerone phosphate) from glycolysis is used by the cytosolic enzyme glycerol-3-phosphate dehydrogenase [NAD(+)] to synthesize sn-glycerol 3-phosphate. Second, the mitochondrial outer membrane enzyme glycerol-3-phosphate acyltransferase esterifies an acyl-group to the sn-1 position of sn-glycerol 3-phosphate to form 1-acyl-sn-glycerol 3-phosphate (lysophosphatidic acid or LPA). Third, the enzyme 1-acyl-sn-glycerol-3-phosphate acyltransferase converts LPA into phosphatidic acid (PA or 1,2-diacyl-sn-glycerol 3-phosphate) by esterifying an acyl-group to the sn-2 position of the glycerol backbone. PA is then transferred to the inner mitochondrial membrane to continue cardiolipin synthesis. Fourth, magnesium-dependent phosphatidate cytidylyltransferase catalyzes the conversion of PA into CDP-diacylglycerol. Fifth, CDP-diacylglycerol--glycerol-3-phosphate 3-phosphatidyltransferase synthesizes phosphatidylglycerophosphate (PGP). Sixth, phosphatidylglycerophosphatase and protein-tyrosine phosphatase dephosphorylates PGP to form phosphatidylglycerol (PG). Last, cardiolipin synthase catalyzes the synthesis of cardiolipin by transferring a phosphatidyl group from a second CDP-diacylglycerol to PG.

Reactions:
1. NADH + Dihydroxyacetone phosphate + Hydrogen Ion => NAD + Glycerol 3-phosphate; catalyst: Glycerol-3-phosphate dehydrogenase [NAD(+)], cytoplasmic (gpdh-2)
2. Stearoyl-CoA + Glycerol 3-phosphate => Coenzyme A + LPA(18:0/0:0); catalyst: Probable glycerol-3-phosphate acyltransferase, mitochondrial (acl-6)
3. Stearoyl-CoA + LPA(18:0/0:0) => Coenzyme A + PA(18:0/18:0); catalyst: Putative 1-acyl-sn-glycerol-3-phosphate acyltransferase acl-1 (acl-1)
4. Transport: PA(18:0/18:0) [Mitochondrial Outer Membrane] => PA(18:0/18:0) [Mitochondrial Inner Membrane]
5. Cytidine triphosphate + PA(18:0/18:0) => Pyrophosphate + CDP-DG(18:0/18:0); catalyst: Phosphatidate cytidylyltransferase (cdgs-1); EC 2.7.7.41
6. CDP-DG(18:0/18:0) + Glycerol 3-phosphate => Cytidine monophosphate + PGP(18:0/18:0); catalyst: CDP-diacylglycerol--glycerol-3-phosphate 3-phosphatidyltransferase (pgs-1); EC 2.7.8.5
7. Water + PGP(18:0/18:0) => PG(18:0/18:0) + Phosphate; catalyst: Uncharacterized protein (F13D11.3)
8. PG(18:0/18:0) + CDP-DG(18:2(9Z,12Z)/20:3(8Z,11Z,14Z)) => Cytidine monophosphate + CL(18:0/18:0/18:2(9Z,12Z)/20:3(8Z,11Z,14Z)); catalyst: Probable cardiolipin synthase (CMP-forming) (crls-1)

Linked pathways:
Glycolysis via Dihydroxyacetone phosphate

Proteins:
Probable glycerol-3-phosphate dehydrogenase 2 (gpdh-2, P34517); Probable cardiolipin synthase (CMP-forming) (crls-1, O01916); Uncharacterized protein (F13D11.3, Q19388); CDP-diacylglycerol--glycerol-3-phosphate 3-phosphatidyltransferase (pgs-1, Q9BL79); Phosphatidate cytidylyltransferase (cdgs-1, P53439); Putative 1-acyl-sn-glycerol-3-phosphate acyltransferase acl-1 (acl-1, Q93841); Probable glycerol-3-phosphate acyltransferase, mitochondrial (acl-6, Q22949)

Metabolites:
CDP-DG(18:0/18:0); CDP-DG(18:2(9Z,12Z)/20:3(8Z,11Z,14Z)); CL(18:0/18:0/18:2(9Z,12Z)/20:3(8Z,11Z,14Z)); Coenzyme A; Cytidine monophosphate; Cytidine triphosphate; Dihydroxyacetone phosphate; Glycerol 3-phosphate; Hydrogen Ion; LPA(18:0/0:0); NAD; NADH; PA(18:0/18:0); PG(18:0/18:0); PGP(18:0/18:0); Phosphate; Pyrophosphate; Stearoyl-CoA; Water

References:
PMID 22409430, PMID 28978773, PMID 26121959, PMID 7906398, PMID 9851916, PMID 24449268